Transport [c, e] in Saccharomyces cerevisiae S288C (part 2 of 2)
Subsystem of The Consensus Genome-Scale Metabolic Model of Yeast (hongzhonglu/digital_cell_course), a genome-scale metabolic model of Saccharomyces cerevisiae S288C. It holds 204 reactions and 91 genes.

- H+ [extracellular] + triphosphate [extracellular] <=> H+ [cytoplasm] + triphosphate [cytoplasm]. Tripolyphosphate transport in via proton symport, no gene assigned. MetaNetX MNXR135003. added after the Biolog update (PR #149); seed:rxn05717;triphosphate_P Source
- H+ [extracellular] + cytidine 2'-phosphate [extracellular] <=> H+ [cytoplasm] + cytidine 2'-phosphate [cytoplasm]. Cytidine- 2'- Monophosphate transport in via proton symport, no gene assigned. MetaNetX MNXR135010. added after the Biolog update (PR #149); seed:rxn05724;cytidine 2'-phosphate_P Source
- H+ [extracellular] + 2',3'-cyclic UMP [extracellular] <=> H+ [cytoplasm] + 2',3'-cyclic UMP [cytoplasm]. 2',3'-Cyclic UMP transport in via proton symport, no gene assigned. MetaNetX MNXR136674. added after the Biolog update (PR #149); seed:rxn11402;2',3'-cyclic UMP_P Source
- H+ [extracellular] + 3-sulfino-L-alanine [extracellular] <=> H+ [cytoplasm] + 3-sulfino-L-alanine [cytoplasm]. 3-Sulfino-L-alanine transport via proton antiport, no gene assigned. MetaNetX MNXR137086. added after the Biolog update (PR #149); seed:rxn12567;3-sulfino-L-alanine_S Source
- 3'-AMP [extracellular] <=> 3'-AMP [cytoplasm]. 3AMP transport via diffusion (extracellular to periplasm), no gene assigned. MetaNetX MNXR94857. added after the Biolog update (PR #149); seed:rxn07973;3'-AMP_P Source
- H+ [extracellular] + 6-O-alpha-D-glucopyranosyl-D-fructofuranose [extracellular] <=> H+ [cytoplasm] + 6-O-alpha-D-glucopyranosyl-D-fructofuranose [cytoplasm]. Palatinose transport in via proton symport, no gene assigned. MetaNetX MNXR102339. added after the Biolog update (PR #149); seed:rxn05629;6-O-alpha-D-glucopyranosyl-D-fructofuranose_C Source
- H+ [extracellular] + N-acetyl-L-cysteine [extracellular] <=> H+ [cytoplasm] + N-acetyl-L-cysteine [cytoplasm]. Acetylcysteine transport via proton symport, no gene assigned. MetaNetX MNXR137052. added after the Biolog update (PR #149); seed:rxn12528;N-acetyl-L-cysteine_S Source
- tetrathionate [extracellular] <=> tetrathionate [cytoplasm]. etrathionate transport via diffusion, no gene assigned. MetaNetX MNXR104796. added after the Biolog update (PR #149); bigg:TETtex;tetrathionate_S Source
- H+ [extracellular] + 5-dehydro-D-gluconate [extracellular] <=> H+ [cytoplasm] + 5-dehydro-D-gluconate [cytoplasm]. 5-Dehydro-D-gluconate transport via proton symport, no gene assigned. MetaNetX MNXR95066. added after the Biolog update (PR #149); rhea:28819;5-dehydro-D-gluconate_C Source
- H+ [extracellular] + Ala-Asp [extracellular] <=> H+ [cytoplasm] + Ala-Asp [cytoplasm]. ala-L-asp-L transport via proton symport, encoded by DAL5 [YJR152W] or PTR2 [YKR093W]. MetaNetX MNXR137135. added after the Biolog update (PR #149); seed:rxn12628;Ala-Asp_N Source
- H+ [extracellular] + 2',3'-cyclic CMP [extracellular] <=> H+ [cytoplasm] + 2',3'-cyclic CMP [cytoplasm]. 2',3'-Cyclic CMP transport in via proton symport, no gene assigned. MetaNetX MNXR136673. added after the Biolog update (PR #149); seed:rxn11401;2',3'-cyclic CMP_P Source
- methanol [cytoplasm] => methanol [extracellular]. Methanol diffusion, no gene assigned. MetaNetX MNXR101464. added after the Biolog update (PR #149); rhea:34871;methyl alpha-D-glucopyranoside_C Source
- H+ [extracellular] + methyl alpha-D-glucopyranoside [extracellular] <=> H+ [cytoplasm] + methyl alpha-D-glucopyranoside [cytoplasm]. alpha-Methyl-D-glucoside transport via proton symport, no gene assigned. MetaNetX MNXR144815. added after the Biolog update (PR #149); seed:rxn12524;methyl alpha-D-glucopyranoside_C Source | MetaNetX ID curated (PR #220)
- D-tagatose [extracellular] <=> D-tagatose [cytoplasm]. D-tagatose uptake via diffusion, encoded by HXT15 [YDL245C] or HXT7 [YDR342C] or HXT6 [YDR343C] or HXT3 [YDR345C] or HXT13 [YEL069C] or HXT10 [YFL011W] or HXT4 [YHR092C] or HXT1 [YHR094C] or HXT5 [YHR096C] or HXT8 [YJL214W] or HXT9 [YJL219W] or HXT16 [YJR158W] or HXT2 [YMR011W] or HXT17 [YNR072W] or HXT11 [YOL156W]. MetaNetX MNXR104707. added after the Biolog update (PR #149); D-tagatose_C Source
- H+ [extracellular] + Ala-Gln [extracellular] <=> H+ [cytoplasm] + Ala-Gln [cytoplasm]. Ala-Gln transport via proton symport, encoded by DAL5 [YJR152W] or PTR2 [YKR093W]. MetaNetX MNXR137087. added after the Biolog update (PR #149); seed:rxn12568;Ala-Gln_N Source
- H+ [extracellular] + Ala-Thr [extracellular] <=> H+ [cytoplasm] + Ala-Thr [cytoplasm]. Ala-Thr transport via proton symport (extracellular to cytosol), encoded by DAL5 [YJR152W] or PTR2 [YKR093W]. added after the Biolog update (PR #149); Ala-Thr_N Source
- H+ [extracellular] + Gly-Asn [extracellular] <=> H+ [cytoplasm] + Gly-Asn [cytoplasm]. Gly-Asn transport via proton symport (extracellular to cytosol), encoded by DAL5 [YJR152W] or PTR2 [YKR093W]. added after the Biolog update (PR #149); Gly-Asn_N Source
- glycerol 1-phosphate [extracellular] <=> glycerol 1-phosphate [cytoplasm]. glycerol 1-phosphate transport, no gene assigned. added after the Biolog update (PR #149); glycerol 1-phosphate_P Source
- H+ [extracellular] + O-phosphonatooxy-D-serine(2-) [extracellular] <=> H+ [cytoplasm] + O-phosphonatooxy-D-serine(2-) [cytoplasm]. D-O-Phosphoserine transport in/out via proton symport, no gene assigned. MetaNetX MNXR103244. added after the Biolog update (PR #149); seed:rxn05639;O-phosphonatooxy-D-serine(2-)_P Source
- H+ [extracellular] + Ala-Glu [extracellular] <=> H+ [cytoplasm] + Ala-Glu [cytoplasm]. L-alanyl-L-glutamate transport in via proton symport, encoded by DAL5 [YJR152W] or PTR2 [YKR093W]. MetaNetX MNXR101006. added after the Biolog update (PR #149); rhea:35131;Ala-Glu_N Source
- H+ [extracellular] + L-cysteate [extracellular] <=> H+ [cytoplasm] + L-cysteate [cytoplasm]. L-Cysteate transport via proton symport, no gene assigned. MetaNetX MNXR124424. added after the Biolog update (PR #149); seed:rxn12602;L-cysteate_S Source
- H+ [extracellular] + 2-hydroxyethane-1-sulfonate [extracellular] <=> H+ [cytoplasm] + 2-hydroxyethane-1-sulfonate [cytoplasm]. 2-Hydroxyethanesulfonate transport via proton symport, no gene assigned. MetaNetX MNXR137058. added after the Biolog update (PR #149); seed:rxn12535;2-hydroxyethane-1-sulfonate_S Source
- H+ [extracellular] + 3-oxalomalate(3-) [extracellular] <=> H+ [cytoplasm] + 3-oxalomalate(3-) [cytoplasm]. 3-Oxalomalate transport via proton symport, no gene assigned. MetaNetX MNXR137067. added after the Biolog update (PR #149); seed:rxn12545;3-oxalomalate(3-)_C Source
- H+ [extracellular] + Gly-Gln [extracellular] <=> H+ [cytoplasm] + Gly-Gln [cytoplasm]. Gly-Gln transport via proton symport, encoded by DAL5 [YJR152W] or PTR2 [YKR093W]. MetaNetX MNXR137074. added after the Biolog update (PR #149); seed:rxn12555;Gly-Gln_N Source
- H+ [extracellular] + N(alpha)-acetyl-L-methionine [extracellular] <=> H+ [cytoplasm] + N(alpha)-acetyl-L-methionine [cytoplasm]. N-Acetylmethionine transport via proton symport, no gene assigned. MetaNetX MNXR137089. added after the Biolog update (PR #149); seed:rxn12570;N(alpha)-acetyl-L-methionine_S Source
- H+ [extracellular] + O(4)-phospho-L-tyrosine [extracellular] <=> H+ [cytoplasm] + O(4)-phospho-L-tyrosine [cytoplasm]. Phosphotyrosine transport via proton symport, no gene assigned. MetaNetX MNXR137095. added after the Biolog update (PR #149); seed:rxn12580;O(4)-phospho-L-tyrosine_P Source
- H+ [extracellular] + Ala-His [extracellular] <=> H+ [cytoplasm] + Ala-His [cytoplasm]. Ala-His transport via proton symport, encoded by DAL5 [YJR152W] or PTR2 [YKR093W]. MetaNetX MNXR137107. added after the Biolog update (PR #149); seed:rxn12594;Ala-His_N Source
- thymidine 3'-monophosphate [extracellular] <=> thymidine 3'-monophosphate [cytoplasm]. thymidine 3-monophosphate transport, no gene assigned. added after the Biolog update (PR #149); thymidine 3'-monophosphate_P Source
- thymidine 5'-monophosphate [extracellular] <=> thymidine 5'-monophosphate [cytoplasm]. thymidine 5-monophosphate transport, no gene assigned. added after the Biolog update (PR #149); thymidine 5'-monophosphate_P Source
- H+ [extracellular] + Gly-Glu [extracellular] <=> H+ [cytoplasm] + Gly-Glu [cytoplasm]. Gly-Glu transport via proton symport (extracellular to cytosol), encoded by DAL5 [YJR152W] or PTR2 [YKR093W]. added after the Biolog update (PR #149); Gly-Glu_N Source
- 2',3'-cyclic GMP [extracellular] <=> 2',3'-cyclic GMP [cytoplasm]. 23cGMP transport via diffusion (extracellular to periplasm), no gene assigned. MetaNetX MNXR94721. added after the Biolog update (PR #149); seed:rxn07927;2',3'-cyclic GMP_P Source
- H+ [extracellular] + 2-phospho-D-glyceric acid [extracellular] <=> 2-phospho-D-glyceric acid [cytoplasm] + H+ [cytoplasm]. D-Glycerate 2-phosphate transport in/out via proton symport, no gene assigned. MetaNetX MNXR94824. added after the Biolog update (PR #149); seed:rxn05474;2-phospho-D-glyceric acid_P Source
- H+ [extracellular] + 3-phosphonato-D-glycerate(3-) [extracellular] <=> 3-phosphonato-D-glycerate(3-) [cytoplasm] + H+ [cytoplasm]. 3-Phospho-D-glycerate transport in/out via proton symport, no gene assigned. MetaNetX MNXR94973. added after the Biolog update (PR #149); seed:rxn05479;3-phosphonato-D-glycerate(3-)_P Source
- D-glucose 1-phosphate [extracellular] <=> D-glucose 1-phosphate [cytoplasm]. D-glucose 1-phosphate transport via diffusion, no gene assigned. MetaNetX MNXR99849. added after the Biolog update (PR #149); seed:rxn08545;D-glucose 1-phosphate_P Source
- carbamoyl phosphate [extracellular] <=> carbamoyl phosphate [cytoplasm]. carbamoyl phosphate nuclear transport via diffusion, no gene assigned. MetaNetX MNXR96488. added after the Biolog update (PR #149); seed:rxn09823;carbamoyl phosphate_P Source
- H+ [extracellular] + Met-Ala [extracellular] <=> H+ [cytoplasm] + Met-Ala [cytoplasm]. Met-Ala transport via proton symport (extracellular to cytosol), encoded by DAL5 [YJR152W] or PTR2 [YKR093W]. added after the Biolog update (PR #149); Met-Ala_N Source
- H+ [extracellular] + 3-phospho-serine [extracellular] <=> 3-phospho-serine [cytoplasm] + H+ [cytoplasm]. O-Phospho-L-serine transport in via proton symport, no gene assigned. MetaNetX MNXR103245. added after the Biolog update (PR #149); seed:rxn05640;3-phospho-serine_P Source
- H+ [extracellular] + GMP [extracellular] <=> GMP [cytoplasm] + H+ [cytoplasm]. GMP transport via proton symport, no gene assigned. MetaNetX MNXR100385. added after the Biolog update (PR #149); seed:rxn05471;GMP_P Source
- myo-inositol hexakisphosphate [extracellular] <=> myo-inositol hexakisphosphate [cytoplasm]. myo-inositol phosphate transport via diffusion (extracellular to periplasm), no gene assigned. MetaNetX MNXR101585. added after the Biolog update (PR #149); seed:rxn08925;myo-inositol hexakisphosphate_P Source
- D-glucose 6-phosphate [extracellular] <=> D-glucose 6-phosphate [cytoplasm]. D-glucose 6-phosphate transport, no gene assigned. MetaNetX MNXR99915. added after the Biolog update (PR #149); bigg:G6Ptex;D-glucose 6-phosphate_P Source | MetaNetX ID curated (PR #220)
- UMP [extracellular] <=> UMP [cytoplasm]. UMP transport, no gene assigned. MetaNetX MNXR105127. added after the Biolog update (PR #149); rhea:27926;UMP_P Source
- H+ [extracellular] + phosphoenolpyruvate [extracellular] <=> H+ [cytoplasm] + phosphoenolpyruvate [cytoplasm]. Phosphoenolpyruvate transport in via proton symport, no gene assigned. MetaNetX MNXR102493. added after the Biolog update (PR #149); seed:rxn05630;phosphoenolpyruvate_P Source
- D-mannose 6-phosphate [extracellular] <=> D-mannose 6-phosphate [cytoplasm]. Mannose 6-phosphate transport via diffusion (extracellular to periplasm), no gene assigned. MetaNetX MNXR101385. added after the Biolog update (PR #149); seed:rxn08880;D-mannose 6-phosphate_P Source
- H+ [extracellular] + 6-phospho-D-gluconate [extracellular] <=> 6-phospho-D-gluconate [cytoplasm] + H+ [cytoplasm]. 6-Phospho-D-gluconate transport in/out via proton symport, no gene assigned. MetaNetX MNXR95102. added after the Biolog update (PR #149); seed:rxn05482;6-phospho-D-gluconate_P Source
- H+ [extracellular] + D-mannose 1-phosphate [extracellular] <=> D-mannose 1-phosphate [cytoplasm] + H+ [cytoplasm]. MAN1P transport in/out via proton symport, no gene assigned. MetaNetX MNXR101377. added after the Biolog update (PR #149); seed:rxn05609;D-mannose 1-phosphate_P Source
- 2 H+ [extracellular] + diphosphate [extracellular] <=> diphosphate [cytoplasm] + 2 H+ [cytoplasm]. Pyrophosphate transport in via proton symport, no gene assigned. MetaNetX MNXR136667. added after the Biolog update (PR #149); seed:rxn11395;diphosphate_P Source
- choline phosphate [extracellular] <=> choline phosphate [cytoplasm]. Choline phosphate intracellular transport, no gene assigned. MetaNetX MNXR96703. added after the Biolog update (PR #149); choline phosphate_P Source
- thiosulfate [extracellular] <=> thiosulfate [cytoplasm]. thiosulfate transport, no gene assigned. MetaNetX MNXR104966. added after the Biolog update (PR #149); rhea:32807;thiosulfate_S Source
- H+ [extracellular] + AMP [extracellular] <=> AMP [cytoplasm] + H+ [cytoplasm]. AMP transport in/out via proton symport, no gene assigned. MetaNetX MNXR95831. added after the Biolog update (PR #149); seed:rxn05497;AMP_P Source
- 2',3'-cyclic AMP [extracellular] <=> 2',3'-cyclic AMP [cytoplasm]. 23cAMP transport via diffusion (extracellular to periplasm), no gene assigned. MetaNetX MNXR94718. added after the Biolog update (PR #149); seed:rxn07925;2',3'-cyclic AMP_P Source
- H+ [extracellular] + adenosine 2'-phosphate [extracellular] <=> adenosine 2'-phosphate [cytoplasm] + H+ [cytoplasm]. Adenosine- 2'-Monophosphate transport in via proton symport, no gene assigned. MetaNetX MNXR135007. added after the Biolog update (PR #149); seed:rxn05721;CMP_P Source
- H+ [extracellular] + CMP [extracellular] <=> CMP [cytoplasm] + H+ [cytoplasm]. CMP transport in/out via proton symport, no gene assigned. MetaNetX MNXR96805. added after the Biolog update (PR #149); seed:rxn05525;CMP_P Source
- D-Glucosamine [extracellular] <=> D-Glucosamine [cytoplasm]. D-glucosamine transport via diffusion (extracellular to periplasm), no gene assigned. MetaNetX MNXR100035. added after the Biolog update (PR #149); seed:rxn08593;D-Glucosamine_C Source
- glycerone [extracellular] <=> glycerone [cytoplasm]. Dihydroxyacetone transport via facilitated diffusion, no gene assigned. MetaNetX MNXR97367. added after the Biolog update (PR #149); seed:rxn05532;glycerone_C Source
- H+ [extracellular] + Ala-Leu [extracellular] <=> H+ [cytoplasm] + Ala-Leu [cytoplasm]. Ala-Leu transport via proton symport (extracellular to cytosol), encoded by DAL5 [YJR152W] or PTR2 [YKR093W]. added after the Biolog update (PR #149); Ala-Leu_N Source
- H+ [extracellular] + Ala-Gly [extracellular] <=> H+ [cytoplasm] + Ala-Gly [cytoplasm]. L-alanylglycine transport via proton antiport, encoded by DAL5 [YJR152W] or PTR2 [YKR093W]. MetaNetX MNXR137133. added after the Biolog update (PR #149); seed:rxn12625;Ala-Gly_N Source
- N-acetyl-L-glutamate [extracellular] <=> N-acetyl-L-glutamate [cytoplasm]. N-acetyl-L-glutamate transport, no gene assigned. added after the Biolog update (PR #149); N-acetyl-L-glutamate_N Source
- H+ [extracellular] + lipoamide [extracellular] <=> H+ [cytoplasm] + lipoamide [cytoplasm]. Lipoamide transport via proton symport, no gene assigned. MetaNetX MNXR137094. added after the Biolog update (PR #149); seed:rxn12577;lipoamide_S Source
- L-Methionine S-oxide [extracellular] <=> L-Methionine S-oxide [cytoplasm]. L-methionine S-oxide transport via diffusion (extracellular), no gene assigned. MetaNetX MNXR101483. added after the Biolog update (PR #149); seed:rxn08915;L-Methionine S-oxide_S Source
- H+ [extracellular] + cysteamine [extracellular] <=> H+ [cytoplasm] + cysteamine [cytoplasm]. Cysteamine transport via proton antiport, no gene assigned. MetaNetX MNXR137130. added after the Biolog update (PR #149); seed:rxn12622;cysteamine S-phosphate_P Source
- H+ [extracellular] + Ca(2+) [extracellular] <=> H+ [cytoplasm] + Ca(2+) [cytoplasm]. Ca(2+) transport, encoded by SMF1 [YOL122C]. MetaNetX MNXR96437. added for BiomassUpdate (PR #174)
- chloride [extracellular] <=> chloride [cytoplasm]. chloride transport, encoded by BOR1 [YNL275W]. MetaNetX MNXR96797. added for BiomassUpdate (PR #174)
- H+ [extracellular] + Cu2(+) [extracellular] <=> H+ [cytoplasm] + Cu2(+) [cytoplasm]. Cu2(+) transport, encoded by SMF1 [YOL122C]. MetaNetX MNXR126350. added for BiomassUpdate (PR #174)
- H+ [extracellular] + Mn(2+) [extracellular] <=> H+ [cytoplasm] + Mn(2+) [cytoplasm]. Mn(2+) transport, encoded by ALR1 [YOL130W]. MetaNetX MNXR101669. added for BiomassUpdate (PR #174)
- H+ [extracellular] + Zn(2+) [extracellular] <=> H+ [cytoplasm] + Zn(2+) [cytoplasm]. Zn(2+) transport, encoded by ZRT1 [YGL255W] or ZRT2 [YLR130C]. MetaNetX MNXR105278. added for BiomassUpdate (PR #174)
- H+ [extracellular] + Mg(2+) [extracellular] <=> H+ [cytoplasm] + Mg(2+) [cytoplasm]. Mg(2+) transport, encoded by HIP1 [YGR191W] or ALR1 [YOL130W]. MetaNetX MNXR101553. added for BiomassUpdate (PR #174)
- ethyl hexanoate [cytoplasm] <=> ethyl hexanoate [extracellular]. ethyl hexanoate transport, no gene assigned. added for FA ester pathways (PR #190)
- ethyl octanoate [cytoplasm] <=> ethyl octanoate [extracellular]. ethyl octanoate transport, no gene assigned. added for FA ester pathways (PR #190)
- ethyl butanoate [cytoplasm] <=> ethyl butanoate [extracellular]. ethyl butanoate transport, no gene assigned. added for FA ester pathways (PR #190)
- hexyl acetate [cytoplasm] => hexyl acetate [extracellular]. hexyl acetate transport, no gene assigned. added for FA ester pathways (PR #190)
- ethyl decanoate [cytoplasm] => ethyl decanoate [extracellular]. ethyl decanoate transport, no gene assigned. added for FA ester pathways (PR #190)
- propanal [cytoplasm] <=> propanal [extracellular]. propanal transport, cytosol, no gene assigned. added for FA ester pathways (PR #190)
- propanol [cytoplasm] <=> propanol [extracellular]. 1-propyl alcohol transport, cytosol, no gene assigned. added for FA ester pathways (PR #190)
- methional [cytoplasm] <=> methional [extracellular]. methional transport, cytosol, no gene assigned. added for FA ester pathways (PR #190)
- methionol [cytoplasm] <=> methionol [extracellular]. methionol transport, cytosol, no gene assigned. added for FA ester pathways (PR #190)
- (4-hydroxyphenyl)acetaldehyde [cytoplasm] <=> (4-hydroxyphenyl)acetaldehyde [extracellular]. (4-hydroxyphenyl)acetaldehyde transport, cytosol, no gene assigned. added for FA ester pathways (PR #190)
- tyrosol [cytoplasm] <=> tyrosol [extracellular]. tyrosol transport, cytosol, no gene assigned. added for FA ester pathways (PR #190)
- tyrosyl acetate [cytoplasm] => tyrosyl acetate [extracellular]. tyrosyl acetate transport, no gene assigned. added for FA ester pathways (PR #190)
- methionyl acetate [cytoplasm] => methionyl acetate [extracellular]. methionyl acetate transport, no gene assigned. added for FA ester pathways (PR #190)
- propyl acetate [cytoplasm] => propyl acetate [extracellular]. propyl acetate transport, no gene assigned. added for FA ester pathways (PR #190)
- ethyl (2S)-lactate [cytoplasm] <=> ethyl (2S)-lactate [extracellular]. ethyl-(2S)-lactate transport, no gene assigned. Volatile esters and polyphosphate curation (PR #337)
- ethyl (2R)-lactate [cytoplasm] <=> ethyl (2R)-lactate [extracellular]. ethyl-(2R)-lactate transport, no gene assigned. Volatile esters and polyphosphate curation (PR #337)
- diethyl succinate [cytoplasm] <=> diethyl succinate [extracellular]. diethyl-succinate transport, no gene assigned. Volatile esters and polyphosphate curation (PR #337)
- monoethyl succinate [cytoplasm] <=> monoethyl succinate [extracellular]. monoethyl-succinate transport, no gene assigned. Volatile esters and polyphosphate curation (PR #337)
- ethyl benzoate [cytoplasm] <=> ethyl benzoate [extracellular]. ethyl-benzoate transport, no gene assigned. Volatile esters and polyphosphate curation (PR #337)
- ethyl pyruvate [cytoplasm] <=> ethyl pyruvate [extracellular]. ethyl-pyruvate transport, no gene assigned. Volatile esters and polyphosphate curation (PR #337)
- benzyl acetate [cytoplasm] <=> benzyl acetate [extracellular]. benzyl-acetate transport, no gene assigned. Volatile esters and polyphosphate curation (PR #337)
- ethyl isobutyrate [cytoplasm] <=> ethyl isobutyrate [extracellular]. ethyl-isobutyrate transport, no gene assigned. Volatile esters and polyphosphate curation (PR #337)
- ethyl 2-methylbutyrate [cytoplasm] <=> ethyl 2-methylbutyrate [extracellular]. ethyl-2-methylbutyrate transport, no gene assigned. Volatile esters and polyphosphate curation (PR #337)
- choline [extracellular] + H+ [extracellular] => choline [cytoplasm] + H+ [cytoplasm]. choline transport, encoded by HNM1 [YGL077C]. MetaNetX MNXR96692.
- choline [cytoplasm] <=> choline [extracellular]. Protein PNS1 (pH nine-sensitive protein 1), encoded by PNS1 [YOR161C]. added after new annotation (PR #142)